One subsystem of Lactobacillus mucosae DPC 6426 (Tjmoutinho/Lactobacillus), a genome-scale metabolic model of Limosilactobacillus mucosae: 4 reactions and 5 genes.
The model file names no subsystems; reactions are grouped by the subsystem or pathway that their identifiers have in BiGG, VMH, KEGG or MetaCyc, so a group may be only a fragment of its pathway.

reaction | equation | compartment | EC | gene rule | PMID
dTDPglucose 4,6-hydro-lyase | dTDPglucose → H2O + dTDP-4-oxo-6-deoxy-D-glucose | cytosol | 4.2.1.46 | 97478_._11_._peg_._1489 | -
1D-myo-Inositol 3-phosphate phosphohydrolase | H2O + Inositol 3-phosphate → Phosphate + L-Inositol | cytosol | 3.1.3.25 | 97478_._11_._peg_._919 | -
ATP:streptomycin 6-phosphotransferase | ATP + Streptomycin ⇌ ADP + Streptomycin 6-phosphate | cytosol | 2.7.1.72 | 97478_._11_._peg_._348 or 97478_._11_._peg_._610 | -
ATP:D-glucose 6-phosphotransferase | ATP + D-Glucose ⇌ ADP + H+ + D-glucose-6-phosphate | cytosol | 2.7.1.1, 2.7.1.2 | 97478_._11_._peg_._1955 | -

Genes: 97478_._11_._peg_._1489, 97478_._11_._peg_._919, 97478_._11_._peg_._348, 97478_._11_._peg_._610, 97478_._11_._peg_._1955

Subsystem: Streptomycin biosynthesis